Lactobacillus plantarum strain NL42 (Tjmoutinho/Lactobacillus): Galactose metabolism
Organism: Lactiplantibacillus plantarum
16 reactions and 22 genes.
The model file names no subsystems; reactions are grouped by the subsystem or pathway that their identifiers have in BiGG, VMH, KEGG or MetaCyc, so a group may be only a fragment of its pathway.

1. UDPglucose 4-epimerase, EC 5.1.3.2
   UDP-glucose <-> UDP-galactose  (cytosol)
   Genes: 1590_._146_._peg_._1807 or 1590_._146_._peg_._2963 or 1590_._146_._peg_._542

2. UDP-D-galactopyranose furanomutase, EC 5.4.99.9
   UDP-galactose <-> UDP-D-galacto-1,4-furanose  (cytosol)
   Genes: 1590_._146_._peg_._3196 or 1590_._146_._peg_._3340

3. UTP:alpha-D-galactose-1-phosphate uridylyltransferase, EC 2.7.7.10
   UTP + D-Galactose 1-phosphate <-> PPi + UDP-galactose  (cytosol)
   Genes: 1590_._146_._peg_._1521 or 1590_._146_._peg_._2962

4. D-Galactose 6-phosphate ketol-isomerase, EC 5.3.1.26
   6-Phospho-D-galactose <-> D-Tagatose 6-phosphate  (cytosol)
   Genes: 1590_._146_._peg_._3021

5. UTP:D-Tagatose 6-phosphate 1-phosphotransferase, EC 2.7.1.11
   UTP + D-Tagatose 6-phosphate <-> UDP + H+ + D-Tagatose 1,6-biphosphate  (cytosol)
   Genes: 1590_._146_._peg_._1081 or 1590_._146_._peg_._808

6. CTP:D-Tagatose 6-phosphate 1-phosphotransferase, EC 2.7.1.11
   CTP + D-Tagatose 6-phosphate <-> H+ + CDP + D-Tagatose 1,6-biphosphate  (cytosol)
   Genes: 1590_._146_._peg_._1081 or 1590_._146_._peg_._808

7. ATP:D-tagatose-6-phosphate 1-phosphotransferase, EC 2.7.1.11, 2.7.1.144, 2.7.1.56
   ATP + D-Tagatose 6-phosphate <-> ADP + H+ + D-Tagatose 1,6-biphosphate  (cytosol)
   Genes: 1590_._146_._peg_._1798 or 1590_._146_._peg_._1622 or (1590_._146_._peg_._1081 or 1590_._146_._peg_._808) or (1590_._146_._peg_._2947 or 1590_._146_._peg_._2948 or 1590_._146_._peg_._2964)

8. ITP:D-Tagatose 6-phosphate 1-phosphotransferase, EC 2.7.1.11
   ITP + D-Tagatose 6-phosphate <-> H+ + IDP + D-Tagatose 1,6-biphosphate  (cytosol)
   Genes: 1590_._146_._peg_._1081 or 1590_._146_._peg_._808

9. Galactitol-1-phosphate:NAD oxidoreductase, EC 1.1.1.-, 1.1.1.251
   NAD + Galactitol 1-phosphate <-> NADH + H+ + D-Tagatose 6-phosphate  (cytosol)
   Genes: 1590_._146_._peg_._3013 or 1590_._146_._peg_._3013

10. a-galactosidase (stachyose), EC 3.2.1.22
   H2O + Stachyose -> Galactose + Melitose  (cytosol)
   Genes: 1590_._146_._peg_._177 or 1590_._146_._peg_._2972

11. melibiose galactohydrolase, EC 3.2.1.22
   H2O + Melibiose <-> D-Glucose + Galactose  (cytosol)
   Genes: 1590_._146_._peg_._177 or 1590_._146_._peg_._2972

12. ATP:D-galactose 1-phosphotransferase, EC 2.7.1.6
   ATP + Galactose <-> ADP + H+ + D-Galactose 1-phosphate  (cytosol)
   Genes: 1590_._146_._peg_._2947 or 1590_._146_._peg_._2948 or 1590_._146_._peg_._2964

13. Raffinose galactohydrolase, EC 3.2.1.22
   H2O + Melitose -> Sucrose + Galactose  (cytosol)
   Genes: 1590_._146_._peg_._177 or 1590_._146_._peg_._2972

14. sucrose glucohydrolase, EC 3.2.1.10, 3.2.1.20, 3.2.1.48
   H2O + Sucrose -> D-Glucose + D-Fructose  (cytosol)
   Genes: 1590_._146_._peg_._165 or 1590_._146_._peg_._181 or 1590_._146_._peg_._186

15. 2-dehydro-3-deoxy-D-galactonate-6-phosphate D-glyceraldehyde-3-phosphate-lyase (pyruvate-forming), EC 4.1.2.21, 4.1.2.55
   2-Dehydro-3-deoxy-D-galactonate 6-phosphate <-> Pyruvate + Glyceraldehyde3-phosphate  (cytosol)
   Genes: 1590_._146_._peg_._2792

16. rxn03838, EC 3.2.1.22
   H2O + Manninotriose -> Galactose + Melibiose  (cytosol)
   Genes: 1590_._146_._peg_._177 or 1590_._146_._peg_._2972